# Aminobenzoate degradation - Enterobacter sp. R4-368
KEGG pathway enr00627
Organism: Enterobacter sp. R4-368 (Prokaryotes > Bacteria > Enterobacteria > Enterobacter)
Projected from a reference pathway through KEGG orthologs, so not all of it need apply to this organism.
Class: Metabolism > Xenobiotics biodegradation and metabolism

## Reactions
Benzoyl phosphate => Benzoate. Benzoyl phosphate + H2O <=> Benzoate + Orthophosphate (R01421, EC 3.6.1.7). Catalysed by acylphosphatase: H650_23625.
Phenol => 4-Hydroxybenzoate. 4-Hydroxybenzoate <=> Phenol + CO2 (R01238, EC 4.1.1.61). Catalysed by flavin prenyltransferase: H650_07455, H650_10755.
Gallate => 1,2,3-Trihydroxybenzene. Gallate <=> 1,2,3-Trihydroxybenzene + CO2 (R03247, EC 4.1.1.59). Catalysed by gallate decarboxylase subunit C: H650_10750.
